One subsystem of Path2Models BMID000000141547, a genome-scale metabolic model of Bacillus subtilis subsp. subtilis str. RO-NN-1: 17 reactions and 14 genes.
The model assigns no subsystems; reactions are grouped by the KEGG pathway of their KEGG reaction, so a group may be only a fragment of its pathway. Arrows are two-way because the pipeline did not curate directions.

1. Acetyl-CoA:acetyl-CoA C-acetyltransferase, EC 2.3.1.16, 2.3.1.9
   CoA + acetoacetyl-CoA(4-) <=> 2 acetyl-CoA(4-)  (intracellular)
   Genes: I33_1168 or I33_2495

2. 1-Deoxy-D-xylulose-5-phosphate pyruvate-lyase (carboxylating), EC 2.2.1.7
   H(+) + pyruvate + D-glyceraldehyde 3-phosphate <=> CO(2) + 1-deoxy-D-xylulose 5-phosphate(2-)  (intracellular)
   Genes: I33_2507

3. 1-Deoxy-D-xylulose-5-phosphate isomeroreductase, EC 1.1.1.267
   H(+) + NADPH + 1-deoxy-D-xylulose 5-phosphate(2-) <=> 2-C-methyl-D-erythritol 4-phosphate(2-) + NADP(+)  (intracellular)
   Genes: I33_1842

4. CTP: 2-C-Methyl-D-erythritol 4-phosphate cytidylyltransferase, EC 2.7.7.60
   H(+) + diphosphate(3-) + 4-CDP-2-C-methyl-D-erythritol(2-) <=> H(+) + 2-C-methyl-D-erythritol 4-phosphate(2-) + CTP(3-)  (intracellular)
   Genes: I33_0120

5. dimethyallyl diphosphate:NADP+ oxidoreductase, EC 1.17.1.2
   Dimethylallyl diphosphate + H2O + NADP(+) <=> H(+) + NADPH + 1-hydroxy-2-methyl-2-(E)-butenyl 4-diphosphate  (intracellular)
   Genes: I33_2598

6. (E)-4-hydroxy-3-methylbut-2-en-1-yl-diphosphate:oxidized ferredoxin oxidoreductase (hydrating), EC 1.17.7.1
   H(+) + 2-C-methyl-D-erythritol 2,4-cyclic diphosphate(2-) + 2 reduced ferredoxin <=> 2 oxidized ferredoxin + H2O + 1-hydroxy-2-methyl-2-(E)-butenyl 4-diphosphate  (intracellular)
   Genes: I33_2589

7. R08210, EC 1.17.1.2
   Dimethylallyl diphosphate + H2O + NAD(+) <=> H(+) + NADH(2-) + 1-hydroxy-2-methyl-2-(E)-butenyl 4-diphosphate  (intracellular)
   Genes: I33_2598

8. isopentenyl-diphosphate:NAD(P)+ oxidoreductase, EC 1.17.1.2
   H2O + NADP(+) + Isopentenyl diphosphate <=> H(+) + NADPH + 1-hydroxy-2-methyl-2-(E)-butenyl 4-diphosphate  (intracellular)
   Genes: I33_2598

9. isopentenyl-diphosphate:NAD+ oxidoreductase, EC 1.17.1.2
   H2O + NAD(+) + Isopentenyl diphosphate <=> H(+) + NADH(2-) + 1-hydroxy-2-methyl-2-(E)-butenyl 4-diphosphate  (intracellular)
   Genes: I33_2598

10. ATP:4-(Cytidine 5'-diphospho)-2-C-methyl-D-erythritol 2-phosphotransferase, EC 2.7.1.148
   H(+) + 4-CDP-2-C-methyl-D-erythritol 2-phosphate + ADP <=> 4-CDP-2-C-methyl-D-erythritol(2-) + ATP  (intracellular)
   Genes: I33_0057

11. 2-Phospho-4-(cytidine 5'-diphospho)-2-C-methyl-D-erythritol CMP-lyase (cyclizing), EC 4.6.1.12
   4-CDP-2-C-methyl-D-erythritol 2-phosphate <=> 2-C-methyl-D-erythritol 2,4-cyclic diphosphate(2-) + CMP  (intracellular)
   Genes: I33_0121

12. Isopentenyl-diphosphate delta3-delta2-isomerase, EC 5.3.3.2
   Dimethylallyl diphosphate <=> Isopentenyl diphosphate  (intracellular)
   Genes: I33_2349

13. GPPSYN-RXN, EC 2.5.1.1, 2.5.1.10, 2.5.1.29
   Dimethylallyl diphosphate + Isopentenyl diphosphate <=> Geranyl diphosphate + diphosphate(3-)  (intracellular)
   Genes: I33_2508

14. Geranyl-diphosphate:isopentenyl-diphosphate geranyltrans-transferase, EC 2.5.1.1, 2.5.1.10, 2.5.1.29
   Geranyl diphosphate + Isopentenyl diphosphate <=> diphosphate(3-) + Farnesyl diphosphate  (intracellular)
   Genes: I33_2508

15. (2E,6E)-farnesyl-diphosphate:isopentenyl-diphosphate cistransferase (adding 8 isopentenyl units), EC 2.5.1.31
   Farnesyl diphosphate + 8 Isopentenyl diphosphate <=> 8 diphosphate(3-) + Undecaprenyl diphosphate  (intracellular)
   Genes: I33_1840

16. trans,trans-Farnesyl-diphosphate:isopentenyl-diphosphate farnesyltranstransferase, EC 2.5.1.29
   Farnesyl diphosphate + Isopentenyl diphosphate <=> diphosphate(3-) + Geranylgeranyl diphosphate  (intracellular)
   Genes: I33_2508

17. (2E,6E)-farnesyl-diphosphate:isopentenyl-diphosphate farnesyltranstransferase (adding 4 isopentenyl units), EC 2.5.1.30
   Farnesyl diphosphate + 4 Isopentenyl diphosphate <=> 4 diphosphate(3-) + all-trans-Heptaprenyl diphosphate  (intracellular)
   Genes: I33_2334 or I33_2336

Genes: I33_1168, I33_2495, I33_2507, I33_1842, I33_0120, I33_0057, I33_0121, I33_2589, I33_2598, I33_2349, I33_2508, I33_1840, I33_2334, I33_2336

Subsystem: Terpenoid backbone biosynthesis